One subsystem of EMBL GEMs Anaerococcus obesiensis ph10, a genome-scale metabolic model of Anaerococcus obesiensis ph10: 15 reactions and 7 genes.
The model file names no subsystems; reactions are grouped by the subsystem or pathway that their identifiers have in BiGG, VMH, KEGG or MetaCyc, so a group may be only a fragment of its pathway.

1. Chloride transport out via proton antiport (2:1) (periplasm)
   H+ [cytosol] + 2 Chloride [periplasm] → 2 Chloride [cytosol] + H+ [periplasm]
   Genes: WP_019117531.1

2. Magnesium (Mg+2) ABC transporter (ubtake, periplasm), EC 3.6.3.2
   ATP [cytosol] + H2O [cytosol] + Magnesium [periplasm] → ADP [cytosol] + H+ [cytosol] + Magnesium [cytosol] + Phosphate [cytosol]
   Genes: WP_004839297.1 or WP_019118810.1 or WP_019119021.1

3. Manganese (Mn+2) transport out via proton antiport (periplasm)
   Mn2+ [cytosol] + H+ [periplasm] → H+ [cytosol] + Mn2+ [periplasm]
   Genes: WP_019117494.1

4. Ammonia reversible transport (periplasm)
   Ammonium [periplasm] ⇌ Ammonium [cytosol]
   Genes: none (spontaneous)

5. Cadmium (Cd+2) transport out via proton antiport (periplasm)
   Cadmium [cytosol] + H+ [periplasm] → H+ [cytosol] + Cadmium [periplasm]
   Genes: WP_019117494.1

6. Cadmium (+2) transport in via permease (no H+)
   Cadmium [periplasm] → Cadmium [cytosol]

7. Cobalt (Co+2) transport out via proton antiport (periplasm)
   Co2+ [cytosol] + H+ [periplasm] → H+ [cytosol] + Co2+ [periplasm]
   Genes: WP_019117494.1

8. Cobalt transport in via permease (no H+)
   Co2+ [periplasm] → Co2+ [cytosol]

9. Iron (II) transport via ABC system (periplasm)
   ATP [cytosol] + H2O [cytosol] + Fe2+ [periplasm] → ADP [cytosol] + Fe2+ [cytosol] + H+ [cytosol] + Phosphate [cytosol]
   Genes: WP_019117881.1

10. Iron (Fe+2) transport out via proton antiport (periplasm)
   Fe2+ [cytosol] + H+ [periplasm] → H+ [cytosol] + Fe2+ [periplasm]
   Genes: WP_019117494.1

11. Nickle (Ni+2) transport out via proton antiport (periplasm)
   Nickel [cytosol] + H+ [periplasm] → H+ [cytosol] + Nickel [periplasm]
   Genes: WP_019117494.1

12. Nickel (+2) transport in via permease (no H+)
   Nickel [periplasm] → Nickel [cytosol]

13. Zinc (Zn+2) ABC transporter, efflux (periplasm), EC 3.6.3.5
   ATP [cytosol] + H2O [cytosol] + Zinc [cytosol] → ADP [cytosol] + H+ [cytosol] + Phosphate [cytosol] + Zinc [periplasm]
   Genes: WP_019117526.1

14. Zinc (Zn+2) transport via ABC system (periplasm), EC 3.6.3.5
   ATP [cytosol] + H2O [cytosol] + Zinc [periplasm] → ADP [cytosol] + H+ [cytosol] + Phosphate [cytosol] + Zinc [cytosol]

15. Zinc (Zn+2) transport out via proton antiport (periplasm)
   Zinc [cytosol] + H+ [periplasm] → H+ [cytosol] + Zinc [periplasm]
   Genes: WP_019117494.1

Genes: WP_019117494.1, WP_019117531.1, WP_019117881.1, WP_004839297.1, WP_019118810.1, WP_019119021.1, WP_019117526.1

Subsystem: Inorganic Ion Transport and Metabolism